reduced_model_ZeLa_P4_Bio144 (LewisLabUCSD/iCHO3K): KERATAN SULFATE SYNTHESIS
Organism: an organism or community that the file does not name
22 reactions and 22 genes.

- 2 udpgalactose + core4 g => 2 proton + 2 udp c9h11n2o12p2 + keratan sulfate ii biosynthesis, precursor 1 in the Golgi apparatus. beta-N-acetylglucosaminylglycopeptide beta-1,4-galactosyltransferase, Golgi, encoded by B4galt5 or B4galt1 or B4galt3 or B4galt2 or B4galt4.
- cmp-n-acetylneuraminate + keratan sulfate ii biosynthesis, precursor 1 => proton + cmp c9h12n3o8p + keratan sulfate ii boisynthesis, precursor 2 in the Golgi apparatus. beta-galactoside alpha-2,3-sialyltransferase, encoded by St3gal4 or LOC100754088 or St3gal2 or LOC113830741.
- udp-n-acetyl-d-glucosamine + keratan sulfate ii boisynthesis, precursor 2 => proton + udp c9h11n2o12p2 + keratan sulfate ii biosynthesis, precursor 3 in the Golgi apparatus. N-acetyllactosaminide beta-1,3-N-acetylglucosaminyltransferase, Golgi apparatus, encoded by B3gnt2 or B3gnt4 or B4gat1 or B3gnt7 or B3gntl1 or B3gnt3 or B3gnt8 or B3gnt9.
- udpgalactose + keratan sulfate ii biosynthesis, precursor 3 => proton + udp c9h11n2o12p2 + keratan sulfate ii biosynthesis, precursor 4 in the Golgi apparatus. beta-N-acetylglucosaminylglycopeptide beta-1,4-galactosyltransferase, Golgi, encoded by B4galt5 or B4galt1 or B4galt3 or B4galt2 or B4galt4.
- udp-n-acetyl-d-glucosamine + keratan sulfate ii biosynthesis, precursor 4 => proton + udp c9h11n2o12p2 + keratan sulfate ii biosynthesis, precursor 5 in the Golgi apparatus. N-acetyllactosaminide beta-1,3-N-acetylglucosaminyltransferase, Golgi apparatus, encoded by B3gnt2 or B3gnt4 or B4gat1 or B3gnt7 or B3gntl1 or B3gnt3 or B3gnt8 or B3gnt9.
- keratan sulfate ii biosynthesis, precursor 5 + 3'-phosphoadenosine 5'-phosphosulfate; (2r,3s,4r,5r)-5-(6-amino-9h-purin-9-yl)-4-hydroxy-2-({[(sulfonatooxy)phosphinato]oxy}methyl)oxolan-3-yl phosphate => proton + keratan sulfate ii biosynthesis, precursor 6 + adenosine 3',5'-bismonophosphate in the Golgi apparatus. galactose/N-acetylglucosamine 6-O-sulfotransferase, Golgi apparatus, encoded by Chst2 or Chst4 or Chst6.
- udpgalactose + keratan sulfate ii biosynthesis, precursor 6 => proton + udp c9h11n2o12p2 + keratan sulfate ii biosynthesis, precursor 7 in the Golgi apparatus. beta-N-acetylglucosaminylglycopeptide beta-1,4-galactosyltransferase, Golgi, encoded by B4galt5 or B4galt1 or B4galt3 or B4galt2 or B4galt4.
- udp-n-acetyl-d-glucosamine + keratan sulfate ii biosynthesis, precursor 7 => proton + udp c9h11n2o12p2 + keratan sulfate ii biosynthesis, precursor 8 in the Golgi apparatus. N-acetyllactosaminide beta-1,3-N-acetylglucosaminyltransferase, Golgi apparatus, encoded by B3gnt2 or B3gnt4 or B4gat1 or B3gnt7 or B3gntl1 or B3gnt3 or B3gnt8 or B3gnt9.
- keratan sulfate ii biosynthesis, precursor 8 + 3'-phosphoadenosine 5'-phosphosulfate; (2r,3s,4r,5r)-5-(6-amino-9h-purin-9-yl)-4-hydroxy-2-({[(sulfonatooxy)phosphinato]oxy}methyl)oxolan-3-yl phosphate => proton + keratan sulfate ii biosynthesis, precursor 9 + adenosine 3',5'-bismonophosphate in the Golgi apparatus. galactose/N-acetylglucosamine 6-O-sulfotransferase, Golgi apparatus, encoded by Chst2 or Chst4 or Chst6.
- udpgalactose + keratan sulfate ii biosynthesis, precursor 9 => proton + udp c9h11n2o12p2 + keratan sulfate ii biosynthesis, precursor 10 in the Golgi apparatus. beta-N-acetylglucosaminylglycopeptide beta-1,4-galactosyltransferase, Golgi, encoded by B4galt5 or B4galt1 or B4galt3 or B4galt2 or B4galt4.
- keratan sulfate ii biosynthesis, precursor 10 + 3'-phosphoadenosine 5'-phosphosulfate; (2r,3s,4r,5r)-5-(6-amino-9h-purin-9-yl)-4-hydroxy-2-({[(sulfonatooxy)phosphinato]oxy}methyl)oxolan-3-yl phosphate => proton + adenosine 3',5'-bismonophosphate + keratan sulfate ii (core 4-linked) in the Golgi apparatus. galactose/N-acetylglucosamine 6-O-sulfotransferase, Golgi apparatus, encoded by Chst1 or Chst3.
- cmp-n-acetylneuraminate + core2 g => proton + cmp c9h12n3o8p + keratan sulfate ii biosynthesis, precursor 1 in the Golgi apparatus. beta-galactoside alpha-2,3-sialyltransferase (core 2), encoded by St3gal4 or LOC100754088 or St3gal2 or LOC113830741.
- udpgalactose + keratan sulfate ii biosynthesis, precursor 1 => proton + udp c9h11n2o12p2 + keratan sulfate ii biosynthesis, precursor 2 in the Golgi apparatus. beta-N-acetylglucosaminylglycopeptide beta-1,4-galactosyltransferase, Golgi, encoded by B4galt5 or B4galt1 or B4galt3 or B4galt2 or B4galt4.
- udp-n-acetyl-d-glucosamine + keratan sulfate ii biosynthesis, precursor 2 => proton + udp c9h11n2o12p2 + keratan sulfate ii biosynthesis, precursor 3 in the Golgi apparatus. N-acetyllactosaminide beta-1,3-N-acetylglucosaminyltransferase, Golgi apparatus, encoded by B3gnt2 or B3gnt4 or B4gat1 or B3gnt7 or B3gntl1 or B3gnt3 or B3gnt8 or B3gnt9.
- udpgalactose + keratan sulfate ii biosynthesis, precursor 3 => proton + udp c9h11n2o12p2 + keratan sulfate ii biosynthesis, precursor 4 in the Golgi apparatus. beta-N-acetylglucosaminylglycopeptide beta-1,4-galactosyltransferase, Golgi, encoded by B4galt5 or B4galt1 or B4galt3 or B4galt2 or B4galt4.
- udp-n-acetyl-d-glucosamine + keratan sulfate ii biosynthesis, precursor 4 => proton + udp c9h11n2o12p2 + keratan sulfate ii biosynthesis, precursor 5 in the Golgi apparatus. N-acetyllactosaminide beta-1,3-N-acetylglucosaminyltransferase, Golgi apparatus, encoded by B3gnt2 or B3gnt4 or B4gat1 or B3gnt7 or B3gntl1 or B3gnt3 or B3gnt8 or B3gnt9.
- keratan sulfate ii biosynthesis, precursor 5 + 3'-phosphoadenosine 5'-phosphosulfate; (2r,3s,4r,5r)-5-(6-amino-9h-purin-9-yl)-4-hydroxy-2-({[(sulfonatooxy)phosphinato]oxy}methyl)oxolan-3-yl phosphate => proton + keratan sulfate ii biosynthesis, precursor 6 + adenosine 3',5'-bismonophosphate in the Golgi apparatus. galactose/N-acetylglucosamine 6-O-sulfotransferase, Golgi apparatus, encoded by Chst2 or Chst4 or Chst6.
- udpgalactose + keratan sulfate ii biosynthesis, precursor 6 => proton + udp c9h11n2o12p2 + keratan sulfate ii biosynthesis, precursor 7 in the Golgi apparatus. beta-N-acetylglucosaminylglycopeptide beta-1,4-galactosyltransferase, Golgi, encoded by B4galt5 or B4galt1 or B4galt3 or B4galt2 or B4galt4.
- udp-n-acetyl-d-glucosamine + keratan sulfate ii biosynthesis, precursor 7 => proton + udp c9h11n2o12p2 + keratan sulfate ii biosynthesis, precursor 8 in the Golgi apparatus. N-acetyllactosaminide beta-1,3-N-acetylglucosaminyltransferase, Golgi apparatus, encoded by B3gnt2 or B3gnt4 or B4gat1 or B3gnt7 or B3gntl1 or B3gnt3 or B3gnt8 or B3gnt9.
- keratan sulfate ii biosynthesis, precursor 8 + 3'-phosphoadenosine 5'-phosphosulfate; (2r,3s,4r,5r)-5-(6-amino-9h-purin-9-yl)-4-hydroxy-2-({[(sulfonatooxy)phosphinato]oxy}methyl)oxolan-3-yl phosphate => proton + keratan sulfate ii biosynthesis, precursor 9 + adenosine 3',5'-bismonophosphate in the Golgi apparatus. galactose/N-acetylglucosamine 6-O-sulfotransferase, Golgi apparatus, encoded by Chst2 or Chst4 or Chst6.
- udpgalactose + keratan sulfate ii biosynthesis, precursor 9 => proton + udp c9h11n2o12p2 + keratan sulfate ii biosynthesis, precursor 10 in the Golgi apparatus. beta-N-acetylglucosaminylglycopeptide beta-1,4-galactosyltransferase, Golgi, encoded by B4galt5 or B4galt1 or B4galt3 or B4galt2 or B4galt4.
- keratan sulfate ii biosynthesis, precursor 10 + 3'-phosphoadenosine 5'-phosphosulfate; (2r,3s,4r,5r)-5-(6-amino-9h-purin-9-yl)-4-hydroxy-2-({[(sulfonatooxy)phosphinato]oxy}methyl)oxolan-3-yl phosphate => proton + adenosine 3',5'-bismonophosphate + keratan sulfate ii (core 2-linked) in the Golgi apparatus. galactose/N-acetylglucosamine 6-O-sulfotransferase, Golgi apparatus, encoded by Chst1 or Chst3.